One subsystem of ASYN (opencobra/COBRA.papers), a genome-scale metabolic model of Homo sapiens: 177 reactions and 52 genes (part 2 of 2).

101. (S)-3-Hydroxytetradecanoyl Coenzyme A:NAD+ Oxidoreductase, EC 1.1.1.35
   NAD+ + (S)-3-Hydroxytetradecanoyl Coenzyme A → H+ + NADH + 3-Oxotetradecanoyl Coenzyme A  (mitochondrion)
   Genes: HADHA and EHHADH and HADH
   Evidence: PMID 10231530, 10329704, 1550553, 1651711, 7150615, 8188243, 8687463, 9553139

102. Lauroyl Coenzyme A:Acetyl Coenzyme A C-Acyltransferase, EC 2.3.1.16
   CoA + 3-Oxotetradecanoyl Coenzyme A → Acetyl Coenzyme A + Lauroyl Coenzyme A  (mitochondrion)
   Genes: (ACAA2 and HADHB) or (HADHB and ACAA1)
   Evidence: PMID 1121274, 1679347, 3194209, 6378901, 8241273

103. Trans-Dodec-2-Enoyl Coenzyme A Reductase, EC 1.3.1.38
   NADP+ + Lauroyl Coenzyme A ⇌ H+ + NADPH + Trans-Dodec-2-Enoyl Coenzyme A  (mitochondrion)
   Genes: PECR or MECR
   Evidence: PMID 12654921

104. (S)-3-Hydroxydodecanoyl Coenzyme A Hydro-Lyase, EC 4.2.1.17
   (S)-3-Hydroxydodecanoyl Coenzyme A ⇌ H2O + Trans-Dodec-2-Enoyl Coenzyme A  (mitochondrion)
   Genes: HADHA and EHHADH and ECHS1
   Evidence: PMID 8012501, 8188243

105. Fatty Acid Beta Oxidation (C12->C10), Mitochondrial
   H2O + NAD+ + CoA + FAD + Lauroyl Coenzyme A → H+ + NADH + Acetyl Coenzyme A + FADH2 + Decanoyl Coenzyme A (N-C10:0 Coenzyme A)  (mitochondrion)
   Genes: ACADM and ECHS1 and HADH and ACAA2
   Evidence: PMID 20195903, 20490924
   Note: mitochondrial beta oxidation.

106. Trans-Dec-2-Enoyl Coenzyme A Reductase, EC 1.3.1.38
   NADP+ + Decanoyl Coenzyme A (N-C10:0 Coenzyme A) ⇌ H+ + NADPH + Trans-Dec-2-Enoyl Coenzyme A  (mitochondrion)
   Genes: PECR or MECR
   Evidence: PMID 12654921

107. (S)-Hydroxydecanoyl Coenzyme A Hydro-Lyase, EC 4.2.1.17
   (S)-3-Hydroxydecanoyl Coenzyme A ⇌ H2O + Trans-Dec-2-Enoyl Coenzyme A  (mitochondrion)
   Genes: HADHA and EHHADH and ECHS1
   Evidence: PMID 8012501, 8188243

108. Fatty Acid Beta Oxidation (C10:1->C8), Mitochondrial
   H2O + NAD+ + CoA + Trans-Dec-2-Enoyl Coenzyme A → H+ + NADH + Acetyl Coenzyme A + Octanoyl Coenzyme A (N-C8:0 Coenzyme A)  (mitochondrion)
   Genes: ECHS1 and HADH and ACAA2
   Evidence: PMID 20195903, 20490924

109. Acyl-CoA Oxidase, EC 1.3.3.6
   Ubiquinone-10 + Decanoyl Coenzyme A (N-C10:0 Coenzyme A) → Ubiquinol-10 + Trans-Dec-2-Enoyl Coenzyme A  (mitochondrion)
   Genes: ACOX3 or ACOX1
   Evidence: PMID 17603022, 1774065, 3597357, 6240978, 7876265

110. Fatty Acid Beta Oxidation (C10->Ohc10), Mitochondrial
   H2O + FAD + Decanoyl Coenzyme A (N-C10:0 Coenzyme A) → FADH2 + (S)-3-Hydroxydecanoyl Coenzyme A  (mitochondrion)
   Genes: ACADM and ECHS1
   Evidence: PMID 1730577, 1912723, 7318031

111. Medium-Chain Acyl Coenzyme A Dehydrogenase, EC 1.3.8.7, 1.3.99.-
   FAD + Decanoyl Coenzyme A (N-C10:0 Coenzyme A) → FADH2 + Trans-Dec-2-Enoyl Coenzyme A  (mitochondrion)
   Genes: ACADM or ACAD9
   Evidence: PMID 13295225, 3597357

112. Fatty Acid Beta Oxidation (C12->Ohc12), Mitochondrial
   H2O + FAD + Lauroyl Coenzyme A → FADH2 + (S)-3-Hydroxydodecanoyl Coenzyme A  (mitochondrion)
   Genes: ACADM and ECHS1
   Evidence: PMID 1730577

113. Acyl-CoA Oxidase, EC 1.3.3.6
   Ubiquinone-10 + Myristoyl Coenzyme A → Ubiquinol-10 + (2E)-Tetradecenoyl Coenzyme A  (mitochondrion)
   Genes: ACOX3 or ACOX1
   Evidence: PMID 17603022, 1774065, 3597357, 6240978, 7876265

114. Fatty Acid Beta Oxidation (C14->C14Oh), Mitochondrial
   H2O + FAD + Myristoyl Coenzyme A → FADH2 + (S)-3-Hydroxytetradecanoyl Coenzyme A  (mitochondrion)
   Genes: ACADVL and HADHA
   Evidence: PMID 11427448

115. Medium-Chain Acyl Coenzyme A Dehydrogenase, EC 1.3.8.7, 1.3.8.8, 1.3.8.9, 1.3.99.-
   FAD + Myristoyl Coenzyme A → FADH2 + (2E)-Tetradecenoyl Coenzyme A  (mitochondrion)
   Genes: ACADVL or ACADL or ACADM or ACAD9
   Evidence: PMID 13295225, 1540149

116. Beta Oxidation of Fatty Acid, EC 4.2.1.74
   H2O + NAD+ + CoA + Eicosa-5,8,11,14,17-All-Cis-Pentaenoyl Coenzyme A → H+ + NADH + Acetyl Coenzyme A + Stearidonoyl Coenzyme A  (mitochondrion)
   Genes: ACADM or ACADS
   Note: _1 round beta ox, 1 degree loss of sat -> no fad oxidation peroxisomal (very long chain FA) c20:5,n-3 -> c18:4, n-3 - final '3' in abbreviation indicates omega3 FA 4 step FAO lumped for 2 rounds  also includes EC 1.1.1.35, 1.1.1.211, 1.3.3.6, 4.2.1.17, 4.2.1.74 NJ

117. Enoyl Coenzyme A Hydratase, EC 4.2.1.17, 1.1.1.35, 1.1.1.211, 1.3.8.7, 1.3.8.8, 1.3.8.9, 2.3.1.16
   8 H2O + 8 NAD+ + 8 CoA + 6 FAD + (6Z,9Z)-Octadecadienoyl Coenzyme A → 8 H+ + 8 NADH + 9 Acetyl Coenzyme A + 6 FADH2  (mitochondrion)
   Genes: ACAA1 or HSD17B10 or ACADVL or HADHA or ACADL or ACADM or ECHS1 or HADHB or HADH or ACAA2 or ACAD9

118. Beta Oxidation Fatty Acid, EC 4.2.1.74
   5 H2O + 5 NAD+ + 5 CoA + 4 FAD + (2E)-Octadecenoyl Coenzyme A → 5 H+ + 5 NADH + 5 Acetyl Coenzyme A + 4 FADH2 + Octanoyl Coenzyme A (N-C8:0 Coenzyme A)  (mitochondrion)
   Genes: ACADS or ACADM
   Note: _5 rounds of beta ox, 1 loss of degree of unsat -> 4 fad oxidized c18:1 -> c8:0 4 step FAO lumped for 2 rounds  also includes EC 1.1.1.35, 1.1.1.211, 1.3.3.6, 4.2.1.17, 4.2.1.74 NJ

119. Enoyl Coenzyme A Hydratase, EC 4.2.1.17
   H2O + (2E)-Octadecenoyl Coenzyme A → 3-Hydroxyoctadecanoyl Coenzyme A  (mitochondrion)
   Genes: HADHA or ECHS1

120. 3-Hydroxyacyl Coenzyme A Dehydrogenase, EC 1.1.1.35, 1.1.1.211
   NAD+ + 3-Hydroxyoctadecanoyl Coenzyme A → H+ + NADH + 3-Oxooctadecanoyl Coenzyme A  (mitochondrion)
   Genes: HSD17B10 or HADHA or HADH

121. Acetyl Coenzyme A C-Acyltransferase, EC 2.3.1.16, 1.1.1.211
   CoA + 3-Oxooctadecanoyl Coenzyme A → Acetyl Coenzyme A + Palmitoyl Coenzyme A (N-C16:0 Coenzyme A)  (mitochondrion)
   Genes: HADHA or HADHB or ACAA2

122. Beta Oxidation of Long Chain Fatty Acid, EC 1.3.99.3
   7 H2O + 7 NAD+ + 7 CoA + 7 FAD + Palmitoyl Coenzyme A (N-C16:0 Coenzyme A) → 7 H+ + 7 NADH + 8 Acetyl Coenzyme A + 7 FADH2  (mitochondrion)
   Genes: ACADM or ACADS
   Evidence: PMID 2565344, 3035565
   Note: TV Other enzymes: 1.3.3.6, 4.2.1.74, 4.2.1.17, 1.1.1.35, 1.1.1.211

123. Beta Oxidation of Long Chain Fatty Acid, EC 4.2.1.74
   4 H2O + 4 NAD+ + 4 CoA + 4 FAD + Palmitoyl Coenzyme A (N-C16:0 Coenzyme A) → 4 H+ + 4 NADH + 4 Acetyl Coenzyme A + 4 FADH2 + Octanoyl Coenzyme A (N-C8:0 Coenzyme A)  (mitochondrion)
   Genes: ACADS or ACADM
   Note: _4 rounds of beta ox c16:0 -> c8:0, 4 step FAO lumped for 2 rounds  also includes EC 1.1.1.35, 1.1.1.211, 1.3.3.6, 4.2.1.17, 4.2.1.74 NJ

124. Trans-Hexadec-2-Enoyl Coenzyme A Reductase, EC 1.3.1.38
   NADP+ + Palmitoyl Coenzyme A (N-C16:0 Coenzyme A) ⇌ H+ + NADPH + Trans-Hexadec-2-Enoyl Coenzyme A  (mitochondrion)
   Genes: PECR or MECR
   Evidence: PMID 12654921

125. Beta Oxidation Fatty Acid, EC 4.2.1.74
   4 H2O + 4 NAD+ + 4 CoA + 3 FAD + Trans-Hexadec-2-Enoyl Coenzyme A → 4 H+ + 4 NADH + 4 Acetyl Coenzyme A + 3 FADH2 + Octanoyl Coenzyme A (N-C8:0 Coenzyme A)  (mitochondrion)
   Genes: ACADM or ACADS
   Note: _4 rounds of beta ox, 1 loss of degree of unsat -> only 3 fad oxidized c16:1 -> c8:0 4 step FAO lumped for 2 rounds  also includes EC 1.1.1.35, 1.1.1.211, 1.3.3.6, 4.2.1.17, 4.2.1.74 NJ

126. Palmitoyl Coenzyme A:Oxygen 2-Oxidoreductase, EC 1.3.99.3
   Palmitoyl Coenzyme A (N-C16:0 Coenzyme A) + Ubiquinone-10 → Trans-Hexadec-2-Enoyl Coenzyme A + Ubiquinol-10  (mitochondrion)
   Genes: ACADVL or ACOX3 or ACADL or ACADM or ACOX1
   Evidence: PMID 17603022, 1774065, 3597357, 6240978, 7876265

127. Fatty Acid Beta Oxidation (C16->C14), Mitochondrial
   H2O + NAD+ + CoA + FAD + Palmitoyl Coenzyme A (N-C16:0 Coenzyme A) → H+ + NADH + Acetyl Coenzyme A + FADH2 + Myristoyl Coenzyme A  (mitochondrion)
   Genes: ACADVL and HADHA and HADHB
   Evidence: PMID 20195903, 20490924
   Note: mitochondrial beta oxidation

128. Medium-Chain Acyl Coenzyme A Dehydrogenase, EC 1.3.8.7, 1.3.8.8, 1.3.8.9, 1.3.99.-
   FAD + Palmitoyl Coenzyme A (N-C16:0 Coenzyme A) → FADH2 + Trans-Hexadec-2-Enoyl Coenzyme A  (mitochondrion)
   Genes: ACADVL or ACADL or ACADM or ACAD9
   Evidence: PMID 13295225, 1540149

129. Beta Oxidation of Fatty Acid, EC 4.2.1.74
   2 H2O + 2 NAD+ + 2 CoA + (4Z,7Z,10Z,13Z,16Z)-Docosapentaenoyl Coenzyme A → 2 H+ + 2 NADH + 2 Acetyl Coenzyme A + Gamma-Linolenoyl Coenzyme A  (mitochondrion)
   Genes: ACADM or ACADS
   Note: _2 rounds of beta-ox, plus a loss of 2 degrees of desatuartion, so no fad is oxidized peroxisomal (very long chain FA) c22:5,n-6 -> c18:3, n-6 - final '6' in abbreviation indicates omega6 FA 4 step FAO lumped for 2 rounds  also includes EC 1.1.1.35, 1.1.1.211, 1.3.3.6, 4.2.1.17, 4.2.1.74 NJ

130. Beta Oxidation of Long Chain Fatty Acid, EC 1.3.99.3
   H2O + NAD+ + CoA + FAD + Stearoyl Coenzyme A (N-C18:0 Coenzyme A) → H+ + NADH + Acetyl Coenzyme A + FADH2 + Palmitoyl Coenzyme A (N-C16:0 Coenzyme A)  (mitochondrion)
   Genes: ACADM or ACADM or ACADS or ACADS
   Evidence: PMID 2565344, 3035565
   Note: TV Other enzymes: 1.3.3.6, 4.2.1.74, 4.2.1.17, 1.1.1.35, 1.1.1.211

131. Beta Oxidation Fatty Acid, EC 4.2.1.74
   4 H2O + 4 NAD+ + 4 CoA + 3 FAD + Palmitoleyl Coenzyme A → 4 H+ + 4 NADH + 4 Acetyl Coenzyme A + 3 FADH2 + Octanoyl Coenzyme A (N-C8:0 Coenzyme A)  (mitochondrion)
   Genes: ACADS or ACADM
   Note: _4 rounds of beta ox, 1 loss of degree of unsat -> only 3 fad oxidized c16:1 -> c8:0 4 step FAO lumped for 2 rounds  also includes EC 1.1.1.35, 1.1.1.211, 1.3.3.6, 4.2.1.17, 4.2.1.74 NJ

132. Transport of 8Z,11Z,14Z,17Z-Eicosatetraenoylcarnitine, Mitochondrial
   8Z,11Z,14Z,17Z-Eicosatetraenoylcarnitine [cytosol] ⇌ 8Z,11Z,14Z,17Z-Eicosatetraenoylcarnitine [mitochondrion]
   Genes: SLC25A20

133. C160 Fatty Acid Activation, EC 6.2.1.3
   ATP + CoA + Hexadecanoate (N-C16:0) → AMP + Diphosphate + Palmitoyl Coenzyme A (N-C16:0 Coenzyme A)  (cytosol)
   Genes: ACSL3 or ACSL5 or ACSL1 or ACSL3 or ACSL4 or ACSBG2
   Evidence: PMID 1531127
   Note: TV catalyzed by acyl-CoA synthetases

134. C181 Fatty Acid Activation, EC 6.2.1.3
   ATP + CoA + Octadecenoate (N-C18:1) → AMP + Diphosphate + Octadecenoyl Coenzyme A (N-C18:1 Coenzyme A)  (cytosol)
   Genes: ACSL1 or ACSL3 or ACSL3 or ACSL4 or ACSBG2
   Note: TV catalyzed by acyl-CoA synthetases

135. Fatty-Acid- Coenzyme A Ligase (Octanoate), EC 6.2.1.2
   ATP + CoA + Octanoate (N-C8:0) → AMP + Diphosphate + Octanoyl Coenzyme A (N-C8:0 Coenzyme A)  (cytosol)
   Genes: ACSL3 or ACSL3
   Note: JLR Also 6.2.1.3

136. Beta Oxidation of Long Chain Fatty Acid, EC 2.3.1.16
   NAD+ + CoA + Oxygen + H2O + Stearoyl Coenzyme A (N-C18:0 Coenzyme A) → H+ + NADH + Acetyl Coenzyme A + Palmitoyl Coenzyme A (N-C16:0 Coenzyme A) + Hydrogen Peroxide  (peroxisome)
   Genes: (ACOX1 and HSD17B4 and ACAA1) or (ACOX1 and ACAA1 and EHHADH) or (ACAA1 and ACOX1 and EHHADH) or (HSD17B4 and ACAA1 and ACOX1)
   Note: - in peroxisome, no fad, 1ste set of beta-ox is by acyl-coa oxidase (passes electrons directly to o2 -> h2o2) NJ

137. Carnitine O-Acetyltransferase, Reverse Direction, Peroxisomal, EC 2.3.1.7
   Acetyl Coenzyme A + L-Carnitine ⇌ CoA + O-Acetylcarnitine  (peroxisome)
   Genes: CRAT
   Evidence: PMID 7829107

138. Acyl Coenzyme A Oxidase (Hexadecanoyl Coenzyme A), Peroxisomal, EC 1.3.3.6
   Palmitoyl Coenzyme A (N-C16:0 Coenzyme A) + Oxygen → Hydrogen Peroxide + Trans-Hexadec-2-Enoyl Coenzyme A  (peroxisome)
   Genes: ACOX1 or ACOX1
   Evidence: PMID 7876265, 8159712

139. Palmitoyl Coenzyme A:L-Carnitine O-Palmitoyltransferase, EC 2.3.1.21
   Palmitoyl Coenzyme A (N-C16:0 Coenzyme A) + L-Carnitine ⇌ CoA + L-Palmitoylcarnitine  (peroxisome)
   Genes: CPT1A and CPT2
   Evidence: PMID 1735445, 1988962, 2355017, 6361812, 7892212

140. Heptadecanoate Transport into the Mitochondria
   Heptadecanoylcarnitine [cytosol] ⇌ Heptadecanoylcarnitine [mitochondrion]
   Genes: SLC25A20
   Evidence: PMID 14598172

141. Transport into the Mitochondria (Carnitine)
   Linoleyl Carnitine [cytosol] ⇌ Linoleyl Carnitine [mitochondrion]
   Genes: SLC25A20

142. Pentadecanoate Transport into the Mitochondria
   Pentadecanoylcarnitine [cytosol] ⇌ Pentadecanoylcarnitine [mitochondrion]
   Genes: SLC25A20
   Evidence: PMID 14598172

143. Palmitoyl Coenzyme A Hydrolase, EC 3.1.2.22
   H+ + CoA + Arachidonate → H2O + Arachidonoyl Coenzyme A  (peroxisome)
   Genes: ACOT7 or ACOT2 or PPT1 or ACOT4 or ACOT1 or PPT2
   Evidence: PMID 10092594, 6151837

144. Palmitoyl Coenzyme A:L-Carnitine O-Palmitoyltransferase, EC 2.3.1.21
   Arachidonoyl Coenzyme A + L-Carnitine → CoA + C20:4 Carnitine  (peroxisome)
   Genes: CPT1A and CPT2
   Evidence: PMID 1735445, 1988962, 2355017, 6361812, 7892212

145. Palmitoyl Coenzyme A:L-Carnitine O-Palmitoyltransferase, EC 2.3.1.21
   L-Carnitine + Palmitoyl Coenzyme A (N-C16:0 Coenzyme A) ⇌ CoA + L-Palmitoylcarnitine  (endoplasmic reticulum)
   Genes: CPT1A and CPT2
   Evidence: PMID 1735445, 1988962, 2355017, 6361812, 7892212

146. Octanoyl Coenzyme A:L-Carnitine O-Octanoyltransferase, EC 2.3.1.137
   Octanoyl Coenzyme A (N-C8:0 Coenzyme A) + L-Carnitine → CoA + Octanoyl Carnitine  (peroxisome)
   Genes: CROT
   Evidence: PMID 1735445, 1988962, 2355017, 6361812, 7892212

147. RE1518M, EC 1.3.99.13
   FAD + Cis,Cis-Myristo-5,8-Dienoyl Coenzyme A ⇌ FADH2 + Trans-2-Cis,Cis-5,8-Tetradecatrienoyl Coenzyme A  (mitochondrion)
   Genes: ACADL or ACOX1
   Evidence: PMID 10407780, 11356167, 8973539

148. Enoyl Coenzyme A Hydratase, EC 4.2.1.17
   H2O + Trans-2-Cis,Cis-5,8-Tetradecatrienoyl Coenzyme A ⇌ 3(S)-Hydroxy-5Z,8Z-Tetradecadienoyl Coenzyme A  (mitochondrion)
   Genes: ECHS1 or HADHA or EHHADH or HADHB
   Evidence: PMID 10407780, 7923814, 9568246, 9920399

149. 3-Hydroxyacyl Coenzyme A Dehydrogenase, EC 1.1.1.35
   NAD+ + 3(S)-Hydroxy-5Z,8Z-Tetradecadienoyl Coenzyme A ⇌ H+ + NADH + 3-Oxo-Cis,Cis-5,8-Tetradecadienoyl Coenzyme A  (mitochondrion)
   Genes: HSD17B4 or EHHADH or HADH or HSD17B10
   Evidence: PMID 11451959

150. Dodecenoyl Coenzyme A Isomerase, EC 5.3.3.8
   Trans-2-Cis,Cis-5,8-Tetradecatrienoyl Coenzyme A ⇌ (3E,5Z,8Z)-Tetradecatrienoyl Coenzyme A  (mitochondrion)
   Genes: ECI1 or ECI2 or EHHADH
   Evidence: PMID 10407780, 7775433

151. RE3000M, EC 2.3.1.16
   (3E,5Z,8Z)-Tetradecatrienoyl Coenzyme A ⇌ Trans-2-Cis,Cis-4,8-Tetradecatrienoyl Coenzyme A  (mitochondrion)
   Genes: ECH1
   Evidence: PMID 10407780, 7775433

152. 2,4-Dienoyl Coenzyme A Reductase (NADPH), EC 1.3.1.34
   H+ + NADPH + Trans-2-Cis,Cis-4,8-Tetradecatrienoyl Coenzyme A ⇌ NADP+ + Trans-3-Cis-8-Tetradecadienoyl Coenzyme A  (mitochondrion)
   Genes: DECR1
   Evidence: PMID 10407780, 7775433

153. Dodecenoyl Coenzyme A Isomerase, EC 5.3.3.8
   Trans-2-Cis-8-Tetradecadienoyl Coenzyme A ⇌ Trans-3-Cis-8-Tetradecadienoyl Coenzyme A  (mitochondrion)
   Genes: ECI1 or ECI2 or EHHADH
   Evidence: PMID 10407780, 7775433

154. Acyl Coenzyme A Oxidase, EC 1.3.3.6
   Oxygen + Cis,Cis-Myristo-5,8-Dienoyl Coenzyme A → Hydrogen Peroxide + Trans-2-Cis,Cis-5,8-Tetradecatrienoyl Coenzyme A  (mitochondrion)
   Genes: ACOX1
   Evidence: PMID 10407780, 7775433

155. Enoyl Coenzyme A Hydratase, EC 4.2.1.17
   H2O + Trans-2-Cis-8-Tetradecadienoyl Coenzyme A ⇌ (3S)-3-Hydroxy-Cis-8-Tetradecenoyl Coenzyme A  (mitochondrion)
   Genes: ECHS1 or HADHA or EHHADH or HADHB
   Evidence: PMID 10407780, 7775433

156. 3-Hydroxyacyl Coenzyme A Dehydrogenase, EC 1.1.1.35
   NAD+ + (3S)-3-Hydroxy-Cis-8-Tetradecenoyl Coenzyme A ⇌ H+ + NADH + 3-Oxo-Cis-8-Tetradecenoyl Coenzyme A  (mitochondrion)
   Genes: HSD17B4 or EHHADH or HADH or HSD17B10
   Evidence: PMID 10407780, 7775433

157. Transport of Docosanoic Acid by Diffusion
   Docosanoic Acid [cytosol] ⇌ Docosanoic Acid [endoplasmic reticulum]
   Evidence: PMID 10331655, 11478365
   Note: free fatty acids transported by simple diffusion, fatty acid transport proteins may be involved. Depends on the physiological concentration of these fatty acids.

158. Activation of Succinate
   ATP + CoA + Succinate → AMP + Diphosphate + Succinyl Coenzyme A  (cytosol)
   Note: dicarboxylic coa synthetase, origin and gene not known

159. Acylcoa Hydrolase, Cytosolic, EC 3.1.2.2
   H2O + Hexanoyl Coenzyme A (N-C6:0Coenzyme A) ⇌ H+ + CoA + Hexanoate (N-C6:0)  (cytosol)

160. Acylcoa Hydrolase, Peroxisome
   H2O + Hexanoyl Coenzyme A (N-C6:0Coenzyme A) ⇌ H+ + CoA + Hexanoate (N-C6:0)  (peroxisome)

161. Palmitoyl Coenzyme A Hydrolase, EC 3.1.2.2
   H2O + 9E-Tetradecenoyl Coenzyme A → H+ + CoA + 9E-Tetradecenoic Acid (N-C14:1)  (cytosol)
   Genes: ACOT7 or ACOT2 or BAAT or ACOT4 or ACOT1 or ACOT6 or LOC344967

162. Palmitoyl Coenzyme A Hydrolase, EC 3.1.2.2
   H2O + Palmitoleyl Coenzyme A → H+ + CoA + Hexadecenoate (N-C16:1)  (cytosol)
   Genes: ACOT7 or ACOT2 or BAAT or ACOT4 or ACOT1 or ACOT6 or LOC344967

163. Long-Chain-Fatty-Acid---Coa Ligase, EC 6.2.1.3
   ATP + CoA + Hexadecenoate (N-C16:1) → AMP + Diphosphate + Trans-Hexadec-2-Enoyl Coenzyme A  (cytosol)
   Genes: ACSL4 or ACSL3 or ACSBG2 or SLC27A2 or ACSL1 or ACSL6 or ACSL5
   Evidence: PMID 8584017

164. Palmitoyl Coenzyme A Hydrolase, EC 3.1.2.2
   H2O + (6Z,9Z)-Octadecadienoyl Coenzyme A → H+ + CoA + Linoelaidic Acid (All Trans C18:2)  (cytosol)
   Genes: ACOT7 or ACOT2 or BAAT or ACOT4 or ACOT1 or ACOT6 or LOC344967

165. Medium-Chain Acyl Coenzyme A Dehydrogenase, EC 1.3.8.7, 1.3.8.8, 1.3.8.9, 1.3.99.-
   FAD + Docosanoyl Coenzyme A → FADH2 + (2E)-Docosenoyl Coenzyme A  (mitochondrion)
   Genes: ACADVL or ACADL or ACADM or ACAD9

166. Enoyl Coenzyme A Hydratase, EC 4.2.1.17
   H2O + (2E)-Docosenoyl Coenzyme A → 3-Hydroxydocosanoyl Coenzyme A  (mitochondrion)
   Genes: HADHA or ECHS1

167. 3-Hydroxyacyl Coenzyme A Dehydrogenase, EC 1.1.1.35, 1.1.1.211
   NAD+ + 3-Hydroxydocosanoyl Coenzyme A → H+ + NADH + 3-Oxodocosanoyl Coenzyme A  (mitochondrion)
   Genes: HSD17B10 or HADHA or HADH

168. Acetyl Coenzyme A C-Acyltransferase, EC 2.3.1.16, 1.1.1.211
   CoA + 3-Oxodocosanoyl Coenzyme A → Acetyl Coenzyme A + Arachidoyl Coenzyme A  (mitochondrion)
   Genes: HADHA or HADHB or ACAA2

169. Enoyl Coenzyme A Hydratase, EC 4.2.1.17, 1.1.1.35, 1.1.1.211, 1.3.8.7, 1.3.8.8, 1.3.8.9, 2.3.1.16
   8 H2O + 8 NAD+ + 8 CoA + 7 FAD + 13Z-Octadecenoyl Coenzyme A → 8 H+ + 8 NADH + 9 Acetyl Coenzyme A + 7 FADH2  (mitochondrion)
   Genes: ACAA1 or HSD17B10 or ACADVL or HADHA or ACADL or ACADM or ECHS1 or HADHB or HADH or ACAA2 or ACAD9

170. Electron Transfer Flavoprotein
   FADH2 + Electron Transfer Flavoprotein Oxidized → FAD + Electron Transfer Flavoprotein Reduced  (mitochondrion)
   Genes: (ETFB and ETFA) or (ETFB and ETFA)
   Evidence: PMID 3170610, 7601336
   Note: TV (5/4/05) Voet p.571

171. Electron Transfer Flavoprotein-Ubiquinone Oxidoreductase, EC 1.5.5.1
   Ubiquinone-10 + Electron Transfer Flavoprotein Reduced → Ubiquinol-10 + Electron Transfer Flavoprotein Oxidized  (mitochondrion)
   Genes: ETFDH
   Evidence: PMID 10444348, 12049629
   Note: TV Ruzicka F, JBC, 1977

172. Fatty-Acid- Coenzyme A Ligase, EC 6.2.1.3
   ATP + CoA + Linoleate → AMP + Diphosphate + Linoleic Coenzyme A  (cytosol)
   Genes: ACSL1 or ACSL4 or ACSBG2 or ACSL3
   Evidence: PMID 15292367

173. Palmitoyl Coenzyme A Hydrolase, EC 3.1.2.2
   H2O + Linoleic Coenzyme A → H+ + CoA + Linoleate  (cytosol)
   Genes: ACOT7 or ACOT2 or BAAT or ACOT4 or ACOT1 or ACOT6 or LOC344967

174. Fatty-Acid- Coenzyme A Ligase, EC 6.2.1.3
   ATP + CoA + Arachidonate → AMP + Diphosphate + Arachidonoyl Coenzyme A  (cytosol)
   Genes: ACSL3 or ACSL3 or ACSL1 or ACSL4 or ACSL4 or ACSBG2
   Evidence: PMID 15292367
   Note: rev version  so additional rxn doesn't need to be added to "unload" AA NJ. Merged GPR from FACOAL204 and FACOAL204i - (May 2011) IT

175. Palmitoyl Coenzyme A Hydrolase, EC 3.1.2.2
   H2O + Arachidonoyl Coenzyme A → H+ + CoA + Arachidonate  (cytosol)
   Genes: ACOT7 or ACOT2 or BAAT or ACOT4 or ACOT1 or ACOT6 or LOC344967

176. Malonyl Coenzyme A Decarboxylase Cytoplasmic, EC 4.1.1.9
   H+ + Malonyl Coenzyme A → CO2 + Acetyl Coenzyme A  (cytosol)
   Genes: MLYCD

177. Acetyl Coenzyme A Carboxylase, EC 6.4.1.2
   ATP + Bicarbonate + Acetyl Coenzyme A → H+ + ADP + Orthophosphate + Malonyl Coenzyme A  (cytosol)
   Genes: ACACA or ACACA or (ACACA and ACACB) or (ACACA and ACACB) or ACACA or (ACACB and ACACA) or (ACACA and ACACB) or ACACA or (ACACA and ACACB) or ACACA

Subsystem: Fatty acid oxidation